A KEGG organism pathway
Organism: Leadbetterella byssophila (Prokaryotes > Bacteria > Bacteroidota > Leadbetterella) (part 5 of 6)
Projected from a reference pathway through KEGG orthologs, so not all of it need apply to this organism.

[Further reactions]
3-Sulfinylpyruvate <=> 3-Sulfino-L-alanine. 3-Sulfino-L-alanine + 2-Oxoglutarate <=> 3-Sulfinylpyruvate + L-Glutamate (R02619, EC 2.6.1.1). Catalysed by aspartate aminotransferase: Lbys_2637.
L-Cysteine + [Enzyme]-cysteine <=> [Enzyme]-S-sulfanylcysteine. [Enzyme]-cysteine + L-Cysteine <=> [Enzyme]-S-sulfanylcysteine + L-Alanine (R07460, EC 2.8.1.7). Catalysed by cysteine desulfurase: Lbys_2866.
Mercaptopyruvate <=> L-Cysteine. L-Cysteine + 2-Oxoglutarate <=> Mercaptopyruvate + Glutamate (R00896, EC 2.6.1.1). Catalysed by aspartate aminotransferase: Lbys_2637.
Phosphoenolpyruvate <=> Pyruvate. Nucleoside triphosphate + Pyruvate <=> NDP + Phosphoenolpyruvate (R02320, EC 2.7.1.40). Catalysed by pyruvate kinase: Lbys_2028.
Oxaloacetate <=> L-Aspartate. L-Aspartate + H2O + Oxygen <=> Oxaloacetate + Ammonia + Hydrogen peroxide (R00357, EC 1.4.3.16). Catalysed by L-aspartate oxidase: Lbys_0473.
2-Oxoglutarate <=> Succinyl-CoA. 2-Oxoglutarate + CoA + NAD+ <=> Succinyl-CoA + CO2 + NADH + H+ (R08549, EC 1.2.1.105). Catalysed by 2-oxoglutarate dehydrogenase E1 component: Lbys_3488; dihydrolipoyl dehydrogenase: Lbys_2718, Lbys_3490; 2-oxoglutarate dehydrogenase E2 component (dihydrolipoamide succinyltransferase): Lbys_3489, Lbys_3580.
D-Glutamate <=> D-Glutamine. D-Glutamine + H2O <=> D-Glutamate + Ammonia (R01579, EC 3.5.1.2). Catalysed by phosphoribosylformylglycinamidine synthase subunit PurQ / glutaminase: Lbys_3066.
(S)-Methylmalonate semialdehyde <=> Propanoyl-CoA. (S)-Methylmalonate semialdehyde + CoA + NAD+ <=> Propanoyl-CoA + CO2 + NADH + H+ (R00935, EC 1.2.1.27). Catalysed by malonate-semialdehyde dehydrogenase (acetylating) / methylmalonate-semialdehyde dehydrogenase: Lbys_0017.
(S)-Methylmalonate semialdehyde <=> Methylmalonate. (S)-Methylmalonate semialdehyde + NAD+ + H2O <=> Methylmalonate + NADH + H+ (R03869, EC 1.2.1.3). Catalysed by aldehyde dehydrogenase (NAD+): Lbys_0218, Lbys_2891.
D-Phenylalanine <=> Phenylpyruvate. D-Phenylalanine + H2O + Quinone <=> Phenylpyruvate + Ammonia + Hydroquinone (R01374, EC 1.4.5.1). Catalysed by D-amino-acid dehydrogenase: Lbys_1777.
Phenylpyruvate <=> 2-Hydroxyphenylacetate. Phenylpyruvate + Oxygen <=> 2-Hydroxyphenylacetate + CO2 (R01372, EC 1.13.11.27). Catalysed by 4-hydroxyphenylpyruvate dioxygenase: Lbys_3501.
L-Phenylalanine <=> 2-Phenylacetamide. L-Phenylalanine + Oxygen <=> 2-Phenylacetamide + CO2 (R00698, EC 1.11.1.21). Catalysed by catalase-peroxidase: Lbys_2813.
L-Phenylalanine <=> L-Tyrosine. Tetrahydrobiopterin + L-Phenylalanine + Oxygen <=> Dihydrobiopterin + L-Tyrosine + H2O (R01795, EC 1.14.16.1). Catalysed by phenylalanine-4-hydroxylase: Lbys_0242.
Mandelonitrile <=> Prunasin. Prunasin + H2O <=> Mandelonitrile + D-Glucose (R02558, EC 3.2.1.21). Catalysed by beta-glucosidase: Lbys_0274, Lbys_1260.
Prunasin <=> Amygdalin. Prunasin + D-Glucose <=> Amygdalin + H2O (R02985, EC 3.2.1.21). Catalysed by beta-glucosidase: Lbys_0274, Lbys_1260.
Isoquercitrin <=> Rutin. Rutin + H2O <=> Isoquercitrin + beta-L-Rhamnose (R13063, EC 3.2.1.40). Catalysed by alpha-L-rhamnosidase: Lbys_1755.
Quercetin <=> Isoquercitrin. Isoquercitrin + H2O <=> Quercetin + beta-D-Glucose (R13065, EC 3.2.1.21). Catalysed by beta-glucosidase: Lbys_0274, Lbys_1260.
4-Coumaryl alcohol <=> p-Hydroxyphenyl lignin (R04007, EC 1.11.1.21). Catalysed by catalase-peroxidase: Lbys_2813.
Coniferyl alcohol <=> Guaiacyl lignin (R02596, EC 1.11.1.21). Catalysed by catalase-peroxidase: Lbys_2813.
Sinapyl alcohol <=> Syringyl lignin (R03919, EC 1.11.1.21). Catalysed by catalase-peroxidase: Lbys_2813.
Itaconate <=> Itaconyl-CoA. ATP + Itaconate + CoA <=> ADP + Orthophosphate + Itaconyl-CoA (R02404, EC 6.2.1.5). Catalysed by succinyl-CoA synthetase alpha subunit: Lbys_1574; succinyl-CoA synthetase beta subunit: Lbys_1105.
Glycerone phosphate <=> Methylglyoxal. Glycerone phosphate <=> Methylglyoxal + Orthophosphate (R01016, EC 4.2.3.3). Catalysed by methylglyoxal synthase: Lbys_1178.
2-Deoxy-5-keto-D-gluconic acid 6-phosphate <=> 2-Deoxy-5-keto-D-gluconic acid. 2-Deoxy-5-keto-D-gluconic acid + ATP <=> 2-Deoxy-5-keto-D-gluconic acid 6-phosphate + ADP (R05661, EC 2.7.1.92). Catalysed by 5-dehydro-2-deoxygluconokinase: Lbys_0014.
D-Ribulose 5-phosphate <=> D-Ribulose. ATP + D-Ribulose <=> ADP + D-Ribulose 5-phosphate (R01526, EC 2.7.1.16, 2.7.1.47). Catalysed by L-ribulokinase: Lbys_2509; D-ribulokinase: Lbys_0366.
GTP <=> Guanosine 3'-diphosphate 5'-triphosphate. ATP + GTP <=> AMP + Guanosine 3'-diphosphate 5'-triphosphate (R00429, EC 2.7.6.5). Catalysed by GTP diphosphokinase / guanosine-3',5'-bis(diphosphate) 3'-diphosphatase: Lbys_2933.
Guanosine 3'-diphosphate 5'-triphosphate <=> Guanosine 3',5'-bis(diphosphate). Guanosine 3'-diphosphate 5'-triphosphate + H2O <=> Guanosine 3',5'-bis(diphosphate) + Orthophosphate (R03409, EC 3.6.1.11, 3.6.1.40). Catalysed by exopolyphosphatase / guanosine-5'-triphosphate,3'-diphosphate pyrophosphatase: Lbys_0239, Lbys_1167.
Guanosine 3',5'-bis(diphosphate) <=> GDP. Guanosine 3',5'-bis(diphosphate) + H2O <=> GDP + Diphosphate (R00336, EC 3.1.7.2). Catalysed by GTP diphosphokinase / guanosine-3',5'-bis(diphosphate) 3'-diphosphatase: Lbys_2933.
GDP <=> GTP. GTP + Pyruvate <=> GDP + Phosphoenolpyruvate (R00430, EC 2.7.1.40). Catalysed by pyruvate kinase: Lbys_2028.
GTP <=> 3',5'-Cyclic GMP. GTP <=> 3',5'-Cyclic GMP + Diphosphate (R00434, EC 4.6.1.1). Catalysed by adenylate cyclase: Lbys_1798.
Guanine <=> GMP. GMP + Diphosphate <=> Guanine + 5-Phospho-alpha-D-ribose 1-diphosphate (R01229, EC 2.4.2.8). Catalysed by hypoxanthine phosphoribosyltransferase: Lbys_1592.
Xanthine <=> Xanthosine 5'-phosphate. Xanthosine 5'-phosphate + Diphosphate <=> Xanthine + 5-Phospho-alpha-D-ribose 1-diphosphate (R02142, EC 2.4.2.8). Catalysed by hypoxanthine phosphoribosyltransferase: Lbys_1592.
Xanthosine 5'-phosphate <=> Xanthosine. Xanthosine 5'-phosphate + H2O <=> Xanthosine + Orthophosphate (R02719, EC 3.1.3.5). Catalysed by 5'/3'-nucleotidase: Lbys_0234.
Xanthosine <=> Xanthine. Xanthosine + Orthophosphate <=> Xanthine + alpha-D-Ribose 1-phosphate (R02297, EC 2.4.2.1). Catalysed by purine-nucleoside phosphorylase: Lbys_1487; purine-nucleoside phosphorylase: Lbys_0217.
dGTP <=> dGMP. dGTP + H2O <=> dGMP + Diphosphate (R01855, EC 3.6.1.-). Catalysed by XTP/dITP diphosphohydrolase: Lbys_2546.
dGTP <=> Deoxyguanosine. dGTP + H2O <=> Deoxyguanosine + Triphosphate (R01856, EC 3.1.5.1). Catalysed by dGTPase: Lbys_2901.
Deoxyguanosine <=> dGMP. dGMP + H2O <=> Deoxyguanosine + Orthophosphate (R01968, EC 3.1.3.5). Catalysed by 5'/3'-nucleotidase: Lbys_0234.
Deoxyguanosine <=> Guanine. Deoxyguanosine + Orthophosphate <=> Guanine + 2-Deoxy-D-ribose 1-phosphate (R01969, EC 2.4.2.1). Catalysed by purine-nucleoside phosphorylase: Lbys_1487; purine-nucleoside phosphorylase: Lbys_0217.
Dihydrofolate <=> Folate. Dihydrofolate + NAD+ <=> Folate + NADH + H+ (R02235, EC 1.5.1.3). Catalysed by dihydrofolate reductase: Lbys_2007.
Folate <=> Tetrahydrofolate. Tetrahydrofolate + 2 NAD+ <=> Folate + 2 NADH + 2 H+ (R00937, EC 1.5.1.3). Catalysed by dihydrofolate reductase: Lbys_2007.
Tetrahydrofolate <=> 10-Formyltetrahydrofolate. 10-Formyltetrahydrofolate + H2O <=> Formate + Tetrahydrofolate (R00944, EC 3.5.1.10). Catalysed by formyltetrahydrofolate deformylase: Lbys_2666.
Folinic acid <=> 5,10-Methenyltetrahydrofolate. ATP + Folinic acid + H+ <=> ADP + Orthophosphate + 5,10-Methenyltetrahydrofolate (R02301, EC 6.3.3.2). Catalysed by 5-formyltetrahydrofolate cyclo-ligase: Lbys_2540.
Tetrahydrofolate <=> 10-Formyltetrahydrofolate. L-Methionyl-tRNA + 10-Formyltetrahydrofolate <=> Tetrahydrofolate + N-Formylmethionyl-tRNA (R03940, EC 2.1.2.9). Catalysed by methionyl-tRNA formyltransferase: Lbys_2298.
Tetrahydrofolate <=> 5,10-Methenyltetrahydrofolate. 5'-Phosphoribosylglycinamide + 5,10-Methenyltetrahydrofolate + H2O <=> 5'-Phosphoribosyl-N-formylglycinamide + Tetrahydrofolate (R04326, EC 2.1.2.2). Catalysed by phosphoribosylglycinamide formyltransferase 1: Lbys_0596.
Folate <=> Tetrahydrofolate. Tetrahydrofolate + 2 NADP+ <=> Folate + 2 NADPH + 2 H+ (R00940, EC 1.5.1.3). Catalysed by dihydrofolate reductase: Lbys_2007.
Dihydrofolate <=> Folate. Dihydrofolate + NADP+ <=> Folate + NADPH + H+ (R02236, EC 1.5.1.3). Catalysed by dihydrofolate reductase: Lbys_2007.
L-Methionine <=> Methanethiol. O-Acetyl-L-homoserine + Methanethiol <=> L-Methionine + Acetate (R00651, EC 2.5.1.49). Catalysed by O-acetylhomoserine (thiol)-lyase: Lbys_2373.
Thiosulfate <=> Sulfite. Thiosulfate + Cyanide ion <=> Sulfite + Thiocyanate (R01931, EC 2.8.1.1). Catalysed by thiosulfate sulfurtransferase: Lbys_0972.
AMP <=> Adenine. AMP + H2O <=> Adenine + D-Ribose 5-phosphate (R00182, EC 3.2.2.4). Catalysed by AMP nucleosidase: Lbys_1696.
Adenosine <=> Adenine. Adenosine + Orthophosphate <=> Adenine + alpha-D-Ribose 1-phosphate (R01561, EC 2.4.2.1). Catalysed by purine-nucleoside phosphorylase: Lbys_1487; purine-nucleoside phosphorylase: Lbys_0217.
ATP <=> 3',5'-Cyclic AMP. ATP <=> 3',5'-Cyclic AMP + Diphosphate (R00089, EC 4.6.1.1). Catalysed by adenylate cyclase: Lbys_1798.
dATP <=> dADP. dATP + Pyruvate <=> dADP + Phosphoenolpyruvate (R01138, EC 2.7.1.40). Catalysed by pyruvate kinase: Lbys_2028.
dADP <=> dAMP. ATP + dAMP <=> ADP + dADP (R01547, EC 2.7.4.3). Catalysed by adenylate kinase: Lbys_3218.
dAMP <=> Deoxyadenosine. dAMP + H2O <=> Deoxyadenosine + Orthophosphate (R02088, EC 3.1.3.5). Catalysed by 5'/3'-nucleotidase: Lbys_0234.
Deoxyadenosine <=> Adenine. Deoxyadenosine + Orthophosphate <=> Adenine + 2-Deoxy-D-ribose 1-phosphate (R02557, EC 2.4.2.1). Catalysed by purine-nucleoside phosphorylase: Lbys_1487; purine-nucleoside phosphorylase: Lbys_0217.
dAMP <=> Deoxyadenosine. ATP + Deoxyadenosine <=> ADP + dAMP (R02089, EC 2.7.1.76). Catalysed by deoxyadenosine/deoxycytidine kinase: Lbys_0233.
L-Methionine <=> L-Methionine S-oxide. L-Methionine + Thioredoxin disulfide + H2O <=> L-Methionine S-oxide + Thioredoxin (R02025, EC 1.8.4.14). Catalysed by L-methionine (R)-S-oxide reductase: Lbys_2881.
Cob(I)yrinate a,c diamide <=> Adenosyl cobyrinate a,c diamide. Cob(I)yrinate a,c diamide + ATP <=> Adenosyl cobyrinate a,c diamide + Triphosphate (R05220, EC 2.5.1.17). Catalysed by cob(I)alamin adenosyltransferase: Lbys_3572.
Hypoxanthine <=> Adenine. Adenine + H2O <=> Hypoxanthine + Ammonia (R01244, EC 3.5.4.2). Catalysed by adenine deaminase: Lbys_0658.
Hypoxanthine <=> Deoxyinosine. Deoxyinosine + Orthophosphate <=> Hypoxanthine + 2-Deoxy-D-ribose 1-phosphate (R02748, EC 2.4.2.1). Catalysed by purine-nucleoside phosphorylase: Lbys_1487; purine-nucleoside phosphorylase: Lbys_0217.
IMP <=> Hypoxanthine. IMP + Diphosphate <=> Hypoxanthine + 5-Phospho-alpha-D-ribose 1-diphosphate (R01132, EC 2.4.2.8). Catalysed by hypoxanthine phosphoribosyltransferase: Lbys_1592.
Dimethylallyl diphosphate <=> tRNA containing 6-isopentenyladenosine. Dimethylallyl diphosphate + tRNA adenine <=> Diphosphate + tRNA containing 6-isopentenyladenosine (R01122, EC 2.5.1.75). Catalysed by tRNA dimethylallyltransferase: Lbys_1282, Lbys_3446.
3-Methyl-2-oxobutanoic acid <=> L-Valine. L-Valine + Pyruvate <=> 3-Methyl-2-oxobutanoic acid + L-Alanine (R01215, EC 2.6.1.66). Catalysed by alanine-synthesizing transaminase: Lbys_1597.
alpha-D-Glucose <=> D-Fructose (R00878, EC 5.3.1.5). Catalysed by xylose isomerase: Lbys_2943.
D-Fructose <=> D-Fructose 6-phosphate. ATP + D-Fructose <=> ADP + D-Fructose 6-phosphate (R00760, EC 2.7.1.4). Catalysed by fructokinase: Lbys_3085.
D-Fructose 1-phosphate <=> Glycerone phosphate. D-Fructose 1-phosphate <=> Glycerone phosphate + D-Glyceraldehyde (R02568, EC 4.1.2.13). Catalysed by fructose-bisphosphate aldolase, class II: Lbys_0012, Lbys_3010.
alpha-D-Glucose <=> beta-D-Glucose (R01602, EC 5.1.3.3). Catalysed by aldose 1-epimerase: Lbys_2505.
beta-D-Glucose <=> beta-D-Glucose 6-phosphate. ATP + beta-D-Glucose <=> ADP + beta-D-Glucose 6-phosphate (R01600, EC 2.7.1.2). Catalysed by glucokinase: Lbys_2938.
alpha-D-Glucose <=> Dextrin. Dextrin + H2O <=> D-Glucose + Dextrin (R01791, EC 3.2.1.3). Catalysed by glucan 1,4-alpha-glucosidase: Lbys_3382.
CTP <=> CMP. CTP + H2O <=> CMP + Diphosphate (R00515, EC 3.6.1.-). Catalysed by nucleoside triphosphate pyrophosphatase: Lbys_0638.
CMP <=> Cytidine. CMP + H2O <=> Cytidine + Orthophosphate (R00511, EC 3.1.3.5). Catalysed by 5'/3'-nucleotidase: Lbys_0234.
Cytidine <=> Uridine. Cytidine + H2O <=> Uridine + Ammonia (R01878, EC 3.5.4.5). Catalysed by cytidine deaminase: Lbys_1299.
CMP <=> Cytidine. ATP + Cytidine <=> ADP + CMP (R00513, EC 2.7.1.48). Catalysed by uridine kinase: Lbys_3067.
CMP <=> Cytidine. UTP + Cytidine <=> UDP + CMP (R00516). Catalysed by uridine kinase: Lbys_3067.
CMP <=> Cytidine. GTP + Cytidine <=> GDP + CMP (R00517, EC 2.7.1.48). Catalysed by uridine kinase: Lbys_3067.
CMP <=> Cytidine. dATP + Cytidine <=> dADP + CMP (R01548). Catalysed by uridine kinase: Lbys_3067.
CMP <=> Cytidine. dGTP + Cytidine <=> dGDP + CMP (R02091). Catalysed by uridine kinase: Lbys_3067.
CMP <=> Cytidine. dCTP + Cytidine <=> dCDP + CMP (R02371). Catalysed by uridine kinase: Lbys_3067.
CMP <=> Cytidine. dUTP + Cytidine <=> dUDP + CMP (R02372). Catalysed by uridine kinase: Lbys_3067.
CDP <=> CMP. ATP + CMP <=> ADP + CDP (R00512, EC 2.7.4.25). Catalysed by CMP/dCMP kinase: Lbys_3481.
dUMP <=> dCMP. dCMP + H2O <=> dUMP + Ammonia (R01663, EC 3.5.4.12). Catalysed by dCMP deaminase: Lbys_1023.
L-Serine <=> Dehydroalanine. L-Serine <=> Dehydroalanine + H2O (R00590, EC 4.3.1.17). Catalysed by L-serine dehydratase: Lbys_1842.
L-Serine <=> 5,10-Methylenetetrahydromethanopterin. L-Serine + 5,6,7,8-Tetrahydromethanopterin <=> 5,10-Methylenetetrahydromethanopterin + Glycine + H2O (R09099, EC 2.1.2.1). Catalysed by glycine hydroxymethyltransferase: Lbys_1737.
Chitin <=> N-Acetyl-D-glucosamine. Chitin + H2O <=> N-Acetyl-D-glucosamine + Chitin (R01206, EC 3.2.1.14). Catalysed by chitinase: Lbys_2911.
Chitin <=> Chitobiose. Chitin + H2O <=> Chitobiose + Chitin (R02334, EC 3.2.1.14). Catalysed by chitinase: Lbys_2911.
Chitobiose <=> N-Acetyl-D-glucosamine. Chitobiose + H2O <=> 2 N-Acetyl-D-glucosamine (R00022, EC 3.2.1.52). Catalysed by beta-N-acetylhexosaminidase: Lbys_1451, Lbys_2580; hexosaminidase: Lbys_1703, Lbys_2160.
Uroporphyrinogen I <=> Coproporphyrinogen I. Uroporphyrinogen I <=> Coproporphyrinogen I + 4 CO2 (R04972, EC 4.1.1.37). Catalysed by uroporphyrinogen decarboxylase: Lbys_2744.
Heme <=> Heme O. Heme + H2O + trans,trans-Farnesyl diphosphate <=> Heme O + Diphosphate (R07411, EC 2.5.1.141). Catalysed by heme o synthase: Lbys_2193.
Heme O <=> Heme A. Heme O + H2O + 2 Acceptor <=> Heme A + 2 Reduced acceptor (R07412, EC 1.17.99.9). Catalysed by heme a synthase: Lbys_2192.
Hydroxyproline <=> L-1-Pyrroline-3-hydroxy-5-carboxylate. Hydroxyproline + NAD+ <=> L-1-Pyrroline-3-hydroxy-5-carboxylate + NADH + H+ (R03291, EC 1.5.1.2). Catalysed by pyrroline-5-carboxylate reductase: Lbys_1718.
Hydroxyproline <=> L-1-Pyrroline-3-hydroxy-5-carboxylate. Hydroxyproline + NADP+ <=> L-1-Pyrroline-3-hydroxy-5-carboxylate + NADPH + H+ (R03293, EC 1.5.1.2). Catalysed by pyrroline-5-carboxylate reductase: Lbys_1718.
alpha-D-Ribose 1-phosphate <=> D-Ribose 5-phosphate (R01057, EC 5.4.2.2, 5.4.2.7). Catalysed by phosphoglucomutase: Lbys_1694; phosphopentomutase: Lbys_0221.
UMP <=> UTP. UTP + H2O <=> UMP + Diphosphate (R00662, EC 3.6.1.-). Catalysed by nucleoside triphosphate pyrophosphatase: Lbys_0638.
UMP <=> Uridine. UMP + H2O <=> Uridine + Orthophosphate (R00963, EC 3.1.3.5). Catalysed by 5'/3'-nucleotidase: Lbys_0234.
UMP <=> Uracil. UMP + Diphosphate <=> Uracil + 5-Phospho-alpha-D-ribose 1-diphosphate (R00966, EC 2.4.2.9). Catalysed by uracil phosphoribosyltransferase: Lbys_3338; pyrimidine operon attenuation protein / uracil phosphoribosyltransferase: Lbys_1119, Lbys_1933.
UMP <=> Uridine. UTP + Uridine <=> UDP + UMP (R00967). Catalysed by uridine kinase: Lbys_3067.
UMP <=> Uridine. GTP + Uridine <=> GDP + UMP (R00968, EC 2.7.1.48). Catalysed by uridine kinase: Lbys_3067.
UMP <=> Uridine. ITP + Uridine <=> IDP + UMP (R00970). Catalysed by uridine kinase: Lbys_3067.
UMP <=> Uridine. dGTP + Uridine <=> dGDP + UMP (R01880). Catalysed by uridine kinase: Lbys_3067.
UMP <=> Uridine. dTTP + Uridine <=> dTDP + UMP (R02097). Catalysed by uridine kinase: Lbys_3067.
UMP <=> Uridine. dCTP + Uridine <=> dCDP + UMP (R02327). Catalysed by uridine kinase: Lbys_3067.
UMP <=> Uridine. dUTP + Uridine <=> dUDP + UMP (R02332). Catalysed by uridine kinase: Lbys_3067.
Thiamin diphosphate <=> Thiamin monophosphate. Thiamin diphosphate + H2O <=> Thiamin monophosphate + Orthophosphate (R00615, EC 3.6.1.-). Catalysed by ribosome biogenesis GTPase / thiamine phosphate phosphatase: Lbys_1653.
Thiamin diphosphate <=> Thiamin triphosphate. Thiamin diphosphate + ADP <=> Thiamin triphosphate + AMP (R11319, EC 2.7.4.3). Catalysed by adenylate kinase: Lbys_3218.
1-Phosphatidyl-D-myo-inositol <=> Inositol 1-phosphate. 1-Phosphatidyl-D-myo-inositol + H2O <=> Inositol 1-phosphate + 1,2-Diacyl-sn-glycerol (R03332, EC 3.1.4.3). Catalysed by phospholipase C: Lbys_2889.
Inositol 1-phosphate <=> myo-Inositol. Inositol 1-phosphate + H2O <=> myo-Inositol + Orthophosphate (R01185, EC 3.1.3.25). Catalysed by myo-inositol-1(or 4)-monophosphatase: Lbys_1009.
myo-Inositol <=> 2,4,6/3,5-Pentahydroxycyclohexanone. myo-Inositol + NAD+ <=> 2,4,6/3,5-Pentahydroxycyclohexanone + NADH + H+ (R01183, EC 1.1.1.18). Catalysed by myo-inositol 2-dehydrogenase / D-chiro-inositol 1-dehydrogenase: Lbys_0019, Lbys_1268.
2,4,6/3,5-Pentahydroxycyclohexanone <=> 3D-3,5/4-Trihydroxycyclohexane-1,2-dione. 2,4,6/3,5-Pentahydroxycyclohexanone <=> 3D-3,5/4-Trihydroxycyclohexane-1,2-dione + H2O (R02782, EC 4.2.1.44). Catalysed by inosose dehydratase: Lbys_0018.
3D-3,5/4-Trihydroxycyclohexane-1,2-dione <=> 5-Deoxy-D-glucuronate. 3D-3,5/4-Trihydroxycyclohexane-1,2-dione + H2O <=> 5-Deoxy-D-glucuronate (R08603, EC 3.7.1.22). Catalysed by 3D-(3,5/4)-trihydroxycyclohexane-1,2-dione acylhydrolase (decyclizing): Lbys_0015.
5-Deoxy-D-glucuronate <=> 2-Deoxy-5-keto-D-gluconic acid (R08503, EC 5.3.1.30). Catalysed by 5-deoxy-glucuronate isomerase: Lbys_0013.
Menaquinone <=> Menaquinol. Menaquinone + H+ + NADH <=> Menaquinol + NAD+ (R02964, EC 1.6.5.2). Catalysed by NAD(P)H dehydrogenase (quinone): Lbys_0708; NAD(P)H dehydrogenase (quinone): Lbys_0897, Lbys_3192.
2-Polyprenyl-6-methoxy-1,4-benzoquinone <=> 2-Polyprenyl-3-methyl-6-methoxy-1,4-benzoquinone. 2-Polyprenyl-6-methoxy-1,4-benzoquinone + S-Adenosyl-L-methionine <=> 2-Polyprenyl-3-methyl-6-methoxy-1,4-benzoquinone + S-Adenosyl-L-homocysteine (R08774). Catalysed by demethylmenaquinone methyltransferase / 2-methoxy-6-polyprenyl-1,4-benzoquinol methylase: Lbys_2723.
meso-2,6-Diaminoheptanedioate <=> UDP-N-acetylmuramoyl-L-alanyl-gamma-D-glutamyl-meso-2,6-diaminopimelate. ATP + UDP-N-acetylmuramoyl-L-alanyl-D-glutamate + meso-2,6-Diaminoheptanedioate <=> ADP + Orthophosphate + UDP-N-acetylmuramoyl-L-alanyl-gamma-D-glutamyl-meso-2,6-diaminopimelate (R02788, EC 6.3.2.13). Catalysed by UDP-N-acetylmuramoyl-L-alanyl-D-glutamate--2,6-diaminopimelate ligase: Lbys_2299.
UDP-N-acetylmuramoyl-L-alanyl-gamma-D-glutamyl-meso-2,6-diaminopimelate <=> UDP-N-acetylmuramoyl-L-alanyl-D-glutamyl-6-carboxy-L-lysyl-D-alanyl-D-alanine. ATP + UDP-N-acetylmuramoyl-L-alanyl-gamma-D-glutamyl-meso-2,6-diaminopimelate + D-Alanyl-D-alanine <=> ADP + Orthophosphate + UDP-N-acetylmuramoyl-L-alanyl-D-glutamyl-6-carboxy-L-lysyl-D-alanyl-D-alanine (R04617, EC 6.3.2.10). Catalysed by Alr-MurF fusion protein: Lbys_1563; UDP-N-acetylmuramoyl-tripeptide--D-alanyl-D-alanine ligase: Lbys_2304.
UDP-N-acetylmuramoyl-L-alanyl-D-glutamyl-6-carboxy-L-lysyl-D-alanyl-D-alanine <=> Undecaprenyl-diphospho-N-acetylmuramoyl-L-alanyl-D-glutamyl-meso-2,6-diaminopimeloyl-D-alanyl-D-alanine. UDP-N-acetylmuramoyl-L-alanyl-D-glutamyl-6-carboxy-L-lysyl-D-alanyl-D-alanine + di-trans,poly-cis-Undecaprenyl phosphate <=> UMP + Undecaprenyl-diphospho-N-acetylmuramoyl-L-alanyl-D-glutamyl-meso-2,6-diaminopimeloyl-D-alanyl-D-alanine (R05630, EC 2.7.8.13). Catalysed by phospho-N-acetylmuramoyl-pentapeptide-transferase: Lbys_2477.
Undecaprenyl-diphospho-N-acetylmuramoyl-L-alanyl-D-glutamyl-meso-2,6-diaminopimeloyl-D-alanyl-D-alanine <=> Undecaprenyl-diphospho-N-acetylmuramoyl-(N-acetylglucosamine)-L-alanyl-D-glutamyl-meso-2,6-diaminopimeloyl-D-alanyl-D-alanine. Undecaprenyl-diphospho-N-acetylmuramoyl-L-alanyl-D-glutamyl-meso-2,6-diaminopimeloyl-D-alanyl-D-alanine + UDP-N-acetyl-alpha-D-glucosamine <=> Undecaprenyl-diphospho-N-acetylmuramoyl-(N-acetylglucosamine)-L-alanyl-D-glutamyl-meso-2,6-diaminopimeloyl-D-alanyl-D-alanine + UDP (R05032, EC 2.4.1.227). Catalysed by UDP-N-acetylglucosamine--N-acetylmuramyl-(pentapeptide) pyrophosphoryl-undecaprenol N-acetylglucosamine transferase: Lbys_2036.
Sucrose <=> D-Glucose + D-Fructose. Sucrose + H2O <=> D-Fructose + D-Glucose (R00801, EC 3.2.1.20). Catalysed by alpha-glucosidase: Lbys_2514.
alpha,alpha-Trehalose <=> D-Glucose. alpha,alpha-Trehalose + H2O <=> 2 D-Glucose (R00010, EC 3.2.1.28). Catalysed by alpha,alpha-trehalase: Lbys_2792.
Cellobiose <=> D-Glucose. Cellobiose + H2O <=> 2 D-Glucose (R00306, EC 3.2.1.21). Catalysed by beta-glucosidase: Lbys_0274, Lbys_1260.
Cellulose <=> Cellodextrin. Cellulose + H2O <=> Cellulose + Cellodextrin (R11307, EC 3.2.1.4). Catalysed by endoglucanase: Lbys_2254, Lbys_2672, Lbys_2950.
Cellodextrin <=> Cellobiose. Cellodextrin + (n-2) H2O <=> (n-2) D-Glucose + Cellobiose (R02887, EC 3.2.1.21). Catalysed by beta-glucosidase: Lbys_0274, Lbys_1260.
Cellodextrin <=> Cellobiose (R11308, EC 3.2.1.4). Catalysed by endoglucanase: Lbys_2254, Lbys_2672, Lbys_2950.
beta-D-Glucoside <=> D-Glucose. beta-D-Glucoside + H2O <=> D-Glucose + ROH (R03527, EC 3.2.1.21). Catalysed by beta-glucosidase: Lbys_0274, Lbys_1260.
D-Glucuronolactone <=> D-Glucarate. D-Glucuronolactone + NAD+ + 2 H2O <=> D-Glucarate + NADH + H+ (R02957, EC 1.2.1.3). Catalysed by aldehyde dehydrogenase (NAD+): Lbys_0218, Lbys_2891.
L-Arabinonate <=> 2-Dehydro-3-deoxy-L-arabinonate. L-Arabinonate <=> 2-Dehydro-3-deoxy-L-arabinonate + H2O (R02522, EC 4.2.1.25). Catalysed by L-arabonate dehydrase: Lbys_3304.
L-Arabinose <=> L-Ribulose (R01761, EC 5.3.1.4). Catalysed by L-arabinose isomerase: Lbys_2508.
O-Succinyl-L-homoserine <=> L-Homocysteine. O-Succinyl-L-homoserine + Hydrogen sulfide <=> L-Homocysteine + Succinate (R01288, EC 2.5.1.-). Catalysed by O-succinylhomoserine sulfhydrylase: Lbys_0315.
Indole-3-acetaldehyde <=> Indole-3-acetate. Indole-3-acetaldehyde + NAD+ + H2O <=> Indole-3-acetate + NADH + H+ (R02678, EC 1.2.1.3). Catalysed by aldehyde dehydrogenase (NAD+): Lbys_0218, Lbys_2891.
3-Hydroxyanthranilate <=> Cinnavalininate. 2 3-Hydroxyanthranilate + 4 Oxygen <=> Cinnavalininate + 2 Superoxide + 2 Hydrogen peroxide + 2 H+ (R02670, EC 1.11.1.21, 1.11.1.6). Catalysed by catalase: Lbys_1881; catalase-peroxidase: Lbys_2813.
Nicotinate D-ribonucleotide <=> Nicotinate D-ribonucleoside. Nicotinate D-ribonucleotide + H2O <=> Nicotinate D-ribonucleoside + Orthophosphate (R03346, EC 3.1.3.5). Catalysed by 5'/3'-nucleotidase: Lbys_0234.
Nicotinate D-ribonucleoside <=> Nicotinate. Nicotinate D-ribonucleoside + Orthophosphate <=> Nicotinate + alpha-D-Ribose 1-phosphate + H+ (R02295, EC 2.4.2.1). Catalysed by purine-nucleoside phosphorylase: Lbys_1487; purine-nucleoside phosphorylase: Lbys_0217.
NAD+ <=> NADP+. ATP + NAD+ <=> ADP + NADP+ (R00104, EC 2.7.1.23). Catalysed by NAD+ kinase: Lbys_3163.
NAD+ <=> Nicotinamide. NAD+ + Histone N6-acetyl-L-lysine + H2O <=> Nicotinamide + Histone-L-lysine + O-Acetyl-ADP-ribose + H+ (R10633, EC 2.3.1.286). Catalysed by NAD-dependent protein deacetylase/lipoamidase: Lbys_0083.
NAD+ <=> Nicotinamide. NAD+ + Protein N6-acetyl-L-lysine + H2O <=> Nicotinamide + Protein lysine + O-Acetyl-ADP-ribose + H+ (R10634, EC 2.3.1.286). Catalysed by NAD-dependent protein deacetylase/lipoamidase: Lbys_0083.
dGDP <=> dGTP. dGTP + Pyruvate <=> dGDP + Phosphoenolpyruvate (R01858, EC 2.7.1.40). Catalysed by pyruvate kinase: Lbys_2028.
dGDP <=> dGMP. ATP + dGMP <=> ADP + dGDP (R02090, EC 2.7.4.8). Catalysed by guanylate kinase: Lbys_1680.
dCDP <=> dCMP. ATP + dCMP <=> ADP + dCDP (R01665, EC 2.7.4.25). Catalysed by CMP/dCMP kinase: Lbys_3481.
1,4-beta-D-Mannan <=> D-Mannose. 1,4-beta-D-Mannan + (n-1) H2O <=> n D-Mannose (R01332, EC 3.2.1.78). Catalysed by mannan endo-1,4-beta-mannosidase: Lbys_2253, Lbys_3427.
L-Alanine <=> Pyruvate. L-Alanine + NAD+ + H2O <=> Pyruvate + Ammonia + NADH + H+ (R00396, EC 1.4.1.1). Catalysed by alanine dehydrogenase: Lbys_1668.
L-Alanine <=> D-Alanine (R00401, EC 5.1.1.1). Catalysed by Alr-MurF fusion protein: Lbys_1563.
L-Citrulline <=> L-Arginine. L-Arginine + H2O <=> L-Citrulline + Ammonia (R00552, EC 3.5.3.6). Catalysed by arginine deiminase: Lbys_1030.
Indole <=> L-Tryptophan. L-Tryptophan + H2O <=> Indole + Pyruvate + Ammonia (R00673, EC 4.1.99.1). Catalysed by tryptophanase: Lbys_1646.
Indole <=> L-Tryptophan. L-Serine + Indole <=> L-Tryptophan + H2O (R00674, EC 4.2.1.20). Catalysed by tryptophan synthase alpha chain: Lbys_1967; tryptophan synthase beta chain: Lbys_2384.
Pyridoxal phosphate <=> Pyridoxamine phosphate. Pyridoxamine phosphate + H2O + Oxygen <=> Pyridoxal phosphate + Ammonia + Hydrogen peroxide (R00277, EC 1.4.3.5). Catalysed by pyridoxamine 5'-phosphate oxidase: Lbys_1433.
Pyridoxamine phosphate <=> Pyridoxamine. ATP + Pyridoxamine <=> ADP + Pyridoxamine phosphate (R02493, EC 2.7.1.35). Catalysed by pyridoxine kinase: Lbys_0710.
D-Gluconic acid <=> D-Glucono-1,5-lactone. D-Glucono-1,5-lactone + H2O <=> D-Gluconic acid (R01519, EC 3.1.1.17). Catalysed by gluconolactonase: Lbys_1448.
D-Glucono-1,5-lactone <=> D-Glucose. D-Glucose + Ubiquinone <=> D-Glucono-1,5-lactone + Ubiquinol (R06620, EC 1.1.5.2). Catalysed by quinoprotein glucose dehydrogenase: Lbys_1799.
2-Dehydro-3-deoxy-D-gluconate <=> (4S)-4,6-Dihydroxy-2,5-dioxohexanoate. 2-Dehydro-3-deoxy-D-gluconate + NAD+ <=> (4S)-4,6-Dihydroxy-2,5-dioxohexanoate + NADH + H+ (R01542, EC 1.1.1.127). Catalysed by 2-dehydro-3-deoxy-D-gluconate 5-dehydrogenase: Lbys_1643.
Thiamine <=> 5-(2-Hydroxyethyl)-4-methylthiazole + 4-Amino-5-hydroxymethyl-2-methylpyrimidine. Thiamine + H2O <=> 4-Amino-5-hydroxymethyl-2-methylpyrimidine + 5-(2-Hydroxyethyl)-4-methylthiazole + H+ (R02133, EC 3.5.99.2). Catalysed by thiaminase (transcriptional activator TenA): Lbys_0380.
4-Amino-5-aminomethyl-2-methylpyrimidine <=> 4-Amino-5-hydroxymethyl-2-methylpyrimidine. 4-Amino-5-aminomethyl-2-methylpyrimidine + H2O <=> 4-Amino-5-hydroxymethyl-2-methylpyrimidine + Ammonia (R09993, EC 3.5.99.2). Catalysed by thiaminase (transcriptional activator TenA): Lbys_0380.
Thymidine <=> dTMP. ATP + Thymidine <=> ADP + dTMP (R01567, EC 2.7.1.21). Catalysed by thymidine kinase: Lbys_3249.
dTTP <=> dTMP. dTTP + H2O <=> dTMP + Diphosphate (R11323, EC 3.6.1.-). Catalysed by nucleoside triphosphate pyrophosphatase: Lbys_0638.
Thymidine <=> dTMP. dTMP + H2O <=> Thymidine + Orthophosphate (R01569, EC 3.1.3.5). Catalysed by 5'/3'-nucleotidase: Lbys_0234.
3-Hydroxypimeloyl-CoA <=> 3-Oxopimeloyl-CoA. 3-Hydroxypimeloyl-CoA + NAD+ <=> 3-Oxopimeloyl-CoA + NADH + H+ (R05305, EC 1.1.1.35). Catalysed by 3-hydroxyacyl-CoA dehydrogenase: Lbys_2827.
3-Oxopimeloyl-CoA <=> Glutaryl-CoA. 3-Oxopimeloyl-CoA + CoA <=> Glutaryl-CoA + Acetyl-CoA (R05586, EC 2.3.1.16). Catalysed by acetyl-CoA acyltransferase: Lbys_2828.
Biotin <=> Biotinyl-5'-AMP. ATP + Biotin <=> Diphosphate + Biotinyl-5'-AMP (R01074, EC 6.3.4.15). Catalysed by BirA family transcriptional regulator, biotin operon repressor / biotin---[acetyl-CoA-carboxylase] ligase: Lbys_1751.
Biotinyl-5'-AMP <=> Holo-[carboxylase]. Biotinyl-5'-AMP + Apo-[carboxylase] <=> AMP + Holo-[carboxylase] (R05145, EC 6.3.4.15). Catalysed by BirA family transcriptional regulator, biotin operon repressor / biotin---[acetyl-CoA-carboxylase] ligase: Lbys_1751.
HCO3- <=> CO2. HCO3- + H+ <=> CO2 + H2O (R10092, EC 4.2.1.1). Catalysed by carbonic anhydrase: Lbys_1931, Lbys_3180.
ADP-glucose <=> D-Glucose 1-phosphate. ADP-glucose + H2O <=> AMP + D-Glucose 1-phosphate (R00951, EC 3.6.1.21). Catalysed by ADP-sugar diphosphatase: Lbys_0668.
Starch <=> alpha-D-Glucose. Starch + H2O <=> D-Glucose + Starch (R01790, EC 3.2.1.3). Catalysed by glucan 1,4-alpha-glucosidase: Lbys_3382.
Starch <=> Dextrin. Starch <=> Dextrin + Maltose (R02112, EC 3.2.1.1). Catalysed by alpha-amylase: Lbys_2308.
Maltodextrin <=> Maltose. Maltodextrin + H2O <=> Maltose (R11262, EC 3.2.1.1). Catalysed by alpha-amylase: Lbys_2308.
Maltose <=> D-Glucose. Maltose + H2O <=> 2 D-Glucose (R00028, EC 3.2.1.20). Catalysed by alpha-glucosidase: Lbys_2514.
Maltose <=> D-Glucose. Maltose + Orthophosphate <=> D-Glucose + beta-D-Glucose 1-phosphate (R01555, EC 2.4.1.8). Catalysed by maltose phosphorylase: Lbys_0586.
Maltose <=> alpha-Maltose 1-phosphate. ATP + Maltose <=> ADP + alpha-Maltose 1-phosphate (R09945, EC 2.7.1.175). Catalysed by maltokinase: Lbys_1730.
Tetrahydrobiopterin <=> 4a-Hydroxytetrahydrobiopterin. L-Phenylalanine + Tetrahydrobiopterin + Oxygen <=> L-Tyrosine + 4a-Hydroxytetrahydrobiopterin (R07211, EC 1.14.16.1). Catalysed by phenylalanine-4-hydroxylase: Lbys_0242.
Tetrahydrobiopterin <=> 7,8-Dihydrobiopterin. Tetrahydrobiopterin + NADP+ <=> 7,8-Dihydrobiopterin + NADPH + H+ (R11765, EC 1.5.1.3). Catalysed by dihydrofolate reductase: Lbys_2007.
O-Acetyl-L-serine <=> S-Sulfo-L-cysteine. O-Acetyl-L-serine + Thiosulfate <=> S-Sulfo-L-cysteine + Acetate (R03132, EC 2.5.1.144). Catalysed by S-sulfo-L-cysteine synthase (O-acetyl-L-serine-dependent): Lbys_0039.
Naringenin 7-O-beta-D-glucoside <=> Naringin. Naringin + H2O <=> Naringenin 7-O-beta-D-glucoside + beta-L-Rhamnose (R13064, EC 3.2.1.40). Catalysed by alpha-L-rhamnosidase: Lbys_1755.
Naringenin <=> Naringenin 7-O-beta-D-glucoside. Naringenin 7-O-beta-D-glucoside + H2O <=> Naringenin + beta-D-Glucose (R13081, EC 3.2.1.21). Catalysed by beta-glucosidase: Lbys_0274, Lbys_1260.
(S)-4-Hydroxymandelonitrile <=> Dhurrin. Dhurrin + H2O <=> (S)-4-Hydroxymandelonitrile + beta-D-Glucose (R10035, EC 3.2.1.21). Catalysed by beta-glucosidase: Lbys_0274, Lbys_1260.
3-Dehydrosphinganine <=> Oxidized ceramide. 3-Dehydrosphinganine + Acyl-CoA <=> Oxidized ceramide + CoA (R13552, EC 2.3.1.-). Catalysed by bacterial ceramide synthase: Lbys_0494.
L-Ribulose 5-phosphate <=> L-Ribulose. ATP + L-Ribulose <=> ADP + L-Ribulose 5-phosphate (R02439, EC 2.7.1.16). Catalysed by L-ribulokinase: Lbys_2509.
Molybdoenzyme molybdenum cofactor <=> Cytidylyl molybdenum cofactor. Molybdoenzyme molybdenum cofactor + CTP <=> Cytidylyl molybdenum cofactor + Diphosphate (R11582, EC 2.7.7.76). Catalysed by molybdenum cofactor cytidylyltransferase: Lbys_1158.

This pathway is Metabolic pathways - Leadbetterella byssophila.
KEGG pathway lby01100
